# 2-Oxocarboxylic acid metabolism - Candidatus Ruthia magnifica (Calyptogena magnifica)
KEGG pathway rma01210
Organism: Candidatus Ruthia magnifica (Calyptogena magnifica) (Prokaryotes > Bacteria > other Gammaproteobacteria > Ruthturnera)
The steps and any description are KEGG's general ones. This genome's genes are matched to them by orthology.
Class: Pathway map

## Valine/isoleucine biosynthesis, pyruvate => valine / 2-oxobutanoate => isoleucine (module M00019, complete in this genome)
Step 1: Pyruvate => (S)-2-Acetolactate. (S)-2-Acetolactate + CO2 <=> 2 Pyruvate (R00226, EC 2.2.1.6). Catalysed by acetolactate synthase I/II/III large subunit: Rmag_0445; acetolactate synthase I/III small subunit: Rmag_0446.
Step 2: (S)-2-Acetolactate <=> 3-Hydroxy-3-methyl-2-oxobutanoic acid (R05071, EC 1.1.1.86). Catalysed by ketol-acid reductoisomerase: Rmag_0447.
Step 3: 3-Hydroxy-3-methyl-2-oxobutanoic acid => (R)-2,3-Dihydroxy-3-methylbutanoate. (R)-2,3-Dihydroxy-3-methylbutanoate + NADP+ <=> 3-Hydroxy-3-methyl-2-oxobutanoic acid + NADPH + H+ (R04440, EC 1.1.1.86). Catalysed by ketol-acid reductoisomerase: Rmag_0447.
Alternative to steps 2-3: (S)-2-Acetolactate => (R)-2,3-Dihydroxy-3-methylbutanoate. (R)-2,3-Dihydroxy-3-methylbutanoate + NADP+ <=> (S)-2-Acetolactate + NADPH + H+ (R04439, EC 1.1.1.86). Catalysed by ketol-acid reductoisomerase: Rmag_0447.
Step 4: (R)-2,3-Dihydroxy-3-methylbutanoate => 3-Methyl-2-oxobutanoic acid. (R)-2,3-Dihydroxy-3-methylbutanoate <=> 3-Methyl-2-oxobutanoic acid + H2O (R04441, EC 4.2.1.9). Catalysed by dihydroxy-acid dehydratase: Rmag_0529.
Step 5: 3-Methyl-2-oxobutanoic acid <=> L-Valine. L-Valine + 2-Oxoglutarate <=> 3-Methyl-2-oxobutanoic acid + L-Glutamate (R01214, EC 2.6.1.42). Catalysed by branched-chain amino acid aminotransferase: Rmag_0584.
Step 6: New starting compound: 2-Oxobutanoate => (S)-2-Aceto-2-hydroxybutanoate. Pyruvate + 2-Oxobutanoate <=> (S)-2-Aceto-2-hydroxybutanoate + CO2 (R08648, EC 2.2.1.6). Catalysed by acetolactate synthase I/II/III large subunit: Rmag_0445; acetolactate synthase I/III small subunit: Rmag_0446.
Step 7: (S)-2-Aceto-2-hydroxybutanoate <=> (R)-3-Hydroxy-3-methyl-2-oxopentanoate (R05069, EC 1.1.1.86). Catalysed by ketol-acid reductoisomerase: Rmag_0447.
Step 8: (R)-3-Hydroxy-3-methyl-2-oxopentanoate => (R)-2,3-Dihydroxy-3-methylpentanoate. (R)-2,3-Dihydroxy-3-methylpentanoate + NADP+ <=> (R)-3-Hydroxy-3-methyl-2-oxopentanoate + NADPH + H+ (R05068, EC 1.1.1.86). Catalysed by ketol-acid reductoisomerase: Rmag_0447.
Step 9: (R)-2,3-Dihydroxy-3-methylpentanoate => (S)-3-Methyl-2-oxopentanoic acid. (R)-2,3-Dihydroxy-3-methylpentanoate <=> (S)-3-Methyl-2-oxopentanoic acid + H2O (R05070, EC 4.2.1.9). Catalysed by dihydroxy-acid dehydratase: Rmag_0529.
Step 10: (S)-3-Methyl-2-oxopentanoic acid <=> L-Isoleucine. L-Isoleucine + 2-Oxoglutarate <=> (S)-3-Methyl-2-oxopentanoic acid + L-Glutamate (R02199, EC 2.6.1.42). Catalysed by branched-chain amino acid aminotransferase: Rmag_0584.

## Citrate cycle, first carbon oxidation, oxaloacetate => 2-oxoglutarate (module M00010, complete in this genome)
Step 1: Oxaloacetate + Acetyl-CoA => Citrate. Citrate + CoA <=> Acetyl-CoA + H2O + Oxaloacetate (R00351, EC 2.3.3.5). Catalysed by 2-methylcitrate synthase: Rmag_1063.
Step 2: Citrate => Isocitrate. Citrate <=> cis-Aconitate + H2O (R01325, EC 4.2.1.3). Catalysed by aconitate hydratase 2 / 2-methylisocitrate dehydratase: Rmag_0992. Then: Isocitrate <=> cis-Aconitate + H2O (R01900, EC 4.2.1.3). Catalysed by aconitate hydratase 2 / 2-methylisocitrate dehydratase: Rmag_0992. Alternatively: Citrate <=> Isocitrate (R01324, EC 4.2.1.3). Catalysed by aconitate hydratase 2 / 2-methylisocitrate dehydratase: Rmag_0992.
Step 3: Isocitrate => 2-Oxoglutarate. Isocitrate + NADP+ <=> Oxalosuccinate + NADPH + H+ (R01899, EC 1.1.1.42). Catalysed by isocitrate dehydrogenase: Rmag_0423. Then: Oxalosuccinate <=> 2-Oxoglutarate + CO2 (R00268, EC 1.1.1.42). Catalysed by isocitrate dehydrogenase: Rmag_0423. Alternatively: Isocitrate + NADP+ <=> 2-Oxoglutarate + CO2 + NADPH + H+ (R00267, EC 1.1.1.42). Catalysed by isocitrate dehydrogenase: Rmag_0423.

## Ornithine biosynthesis, glutamate => ornithine (module M00028, complete in this genome)
Step 1: L-Glutamate => N-Acetyl-L-glutamate. Acetyl-CoA + L-Glutamate <=> CoA + N-Acetyl-L-glutamate (R00259, EC 2.3.1.1). Catalysed by amino-acid N-acetyltransferase: Rmag_0528; glutamate N-acetyltransferase / amino-acid N-acetyltransferase: Rmag_0704.
Step 2: N-Acetyl-L-glutamate => N-Acetyl-L-glutamate 5-phosphate. ATP + N-Acetyl-L-glutamate <=> ADP + N-Acetyl-L-glutamate 5-phosphate (R02649, EC 2.7.2.8). Catalysed by acetylglutamate kinase: Rmag_0232.
Step 3: N-Acetyl-L-glutamate 5-phosphate => N-Acetyl-L-glutamate 5-semialdehyde. N-Acetyl-L-glutamate 5-semialdehyde + Orthophosphate + NADP+ <=> N-Acetyl-L-glutamate 5-phosphate + NADPH + H+ (R03443, EC 1.2.1.38). Catalysed by N-acetyl-gamma-glutamyl-phosphate reductase: Rmag_1061.
Step 4: N-Acetyl-L-glutamate 5-semialdehyde => N-Acetylornithine. N-Acetylornithine + 2-Oxoglutarate <=> N-Acetyl-L-glutamate 5-semialdehyde + L-Glutamate (R02283, EC 2.6.1.11). Catalysed by acetylornithine/N-succinyldiaminopimelate aminotransferase: Rmag_0453.
Step 5: N-Acetylornithine => L-Ornithine. N-Acetylornithine + L-Glutamate <=> L-Ornithine + N-Acetyl-L-glutamate (R02282, EC 2.3.1.35). Catalysed by glutamate N-acetyltransferase / amino-acid N-acetyltransferase: Rmag_0704.

## Leucine biosynthesis, 2-oxoisovalerate => 2-oxoisocaproate (module M00432, complete in this genome)
Step 1: 3-Methyl-2-oxobutanoic acid + Acetyl-CoA => alpha-Isopropylmalate. alpha-Isopropylmalate + CoA <=> Acetyl-CoA + 3-Methyl-2-oxobutanoic acid + H2O (R01213, EC 2.3.3.13). Catalysed by 2-isopropylmalate synthase: Rmag_0449.
Step 2: alpha-Isopropylmalate => (2R,3S)-3-Isopropylmalate. alpha-Isopropylmalate <=> 2-Isopropylmaleate + H2O (R03968, EC 4.2.1.33). Catalysed by 3-isopropylmalate/(R)-2-methylmalate dehydratase large subunit: Rmag_0372; 3-isopropylmalate/(R)-2-methylmalate dehydratase small subunit: Rmag_0371. Then: (2R,3S)-3-Isopropylmalate <=> 2-Isopropylmaleate + H2O (R04001, EC 4.2.1.33). Catalysed by 3-isopropylmalate/(R)-2-methylmalate dehydratase large subunit: Rmag_0372; 3-isopropylmalate/(R)-2-methylmalate dehydratase small subunit: Rmag_0371.
Step 3: (2R,3S)-3-Isopropylmalate => 4-Methyl-2-oxopentanoate. (2R,3S)-3-Isopropylmalate + NAD+ <=> (2S)-2-Isopropyl-3-oxosuccinate + NADH + H+ (R04426, EC 1.1.1.85). Catalysed by 3-isopropylmalate dehydrogenase: Rmag_0099. Then: 4-Methyl-2-oxopentanoate + CO2 <=> (2S)-2-Isopropyl-3-oxosuccinate (R01652). Non-enzymatic.

## Isoleucine biosynthesis, pyruvate => 2-oxobutanoate (module M00535, partly present)
Step 1: Pyruvate => (R)-2-Methylmalate. Reaction R07399. No gene is listed for this step.
Step 2: (R)-2-Methylmalate => 2-Methylmaleate. (R)-2-Methylmalate <=> 2-Methylmaleate + H2O (R03896, EC 4.2.1.35). Catalysed by 3-isopropylmalate/(R)-2-methylmalate dehydratase large subunit: Rmag_0372; 3-isopropylmalate/(R)-2-methylmalate dehydratase small subunit: Rmag_0371.
Step 3: 2-Methylmaleate => D-erythro-3-Methylmalate. 2-Methylmaleate + H2O <=> D-erythro-3-Methylmalate (R03898, EC 4.2.1.35). Catalysed by 3-isopropylmalate/(R)-2-methylmalate dehydratase large subunit: Rmag_0372; 3-isopropylmalate/(R)-2-methylmalate dehydratase small subunit: Rmag_0371.
Step 4: D-erythro-3-Methylmalate => 2-Oxobutanoate. 2-Oxobutanoate + CO2 + NADH + H+ <=> D-erythro-3-Methylmalate + NAD+ (R00994, EC 1.1.1.85). Catalysed by 3-isopropylmalate dehydrogenase: Rmag_0099.

## Further reactions
L-Aspartate => 4-Phospho-L-aspartate. ATP + L-Aspartate <=> ADP + 4-Phospho-L-aspartate (R00480, EC 2.7.2.4). Catalysed by aspartate kinase: Rmag_0585.
4-Phospho-L-aspartate => L-Aspartate 4-semialdehyde. L-Aspartate 4-semialdehyde + Orthophosphate + NADP+ <=> 4-Phospho-L-aspartate + NADPH + H+ (R02291, EC 1.2.1.11). Catalysed by aspartate-semialdehyde dehydrogenase: Rmag_0951.
Links 2-Oxoglutarate + L-Phenylalanine and L-Glutamate + Phenylpyruvate. L-Phenylalanine + 2-Oxoglutarate <=> Phenylpyruvate + L-Glutamate (R00694, EC 2.6.1.1). Catalysed by aspartate aminotransferase: Rmag_0425.
Links 2-Oxoglutarate + L-Tyrosine and L-Glutamate + 3-(4-Hydroxyphenyl)pyruvate. L-Tyrosine + 2-Oxoglutarate <=> 3-(4-Hydroxyphenyl)pyruvate + L-Glutamate (R00734, EC 2.6.1.1). Catalysed by aspartate aminotransferase: Rmag_0425.
2-Oxoglutarate => Succinyl-CoA. 2-Oxoglutarate + CoA + NAD+ <=> Succinyl-CoA + CO2 + NADH + H+ (R08549, EC 1.2.1.105). Catalysed by dihydrolipoyl dehydrogenase: Rmag_0963.
2-Oxoadipate => Glutaryl-CoA. 2-Oxoadipate + CoA + NAD+ <=> Glutaryl-CoA + CO2 + NADH + H+ (R01933, EC 1.2.1.-). Catalysed by dihydrolipoyl dehydrogenase: Rmag_0963.
Pyruvate => Acetyl-CoA. Pyruvate + CoA + NAD+ <=> Acetyl-CoA + CO2 + NADH + H+ (R00209, EC 1.2.1.104). Catalysed by pyruvate dehydrogenase E1 component: Rmag_0458; dihydrolipoyl dehydrogenase: Rmag_0963; pyruvate dehydrogenase E2 component (dihydrolipoyllysine-residue acetyltransferase): Rmag_0962.
3-Methyl-2-oxobutanoic acid => 2-Methylpropanoyl-CoA. 3-Methyl-2-oxobutanoic acid + CoA + NAD+ <=> 2-Methylpropanoyl-CoA + CO2 + NADH + H+ (R01210, EC 1.2.1.25). Catalysed by dihydrolipoyl dehydrogenase: Rmag_0963.
2-Oxobutanoate <=> (S)-2-Aminobutanoate. (S)-2-Aminobutanoate + 2-Oxoglutarate <=> 2-Oxobutanoate + L-Glutamate (R10991, EC 2.6.1.42). Catalysed by branched-chain amino acid aminotransferase: Rmag_0584.
(S)-3-Methyl-2-oxopentanoic acid => (S)-2-Methylbutanoyl-CoA. (S)-3-Methyl-2-oxopentanoic acid + CoA + NAD+ <=> (S)-2-Methylbutanoyl-CoA + CO2 + NADH + H+ (R03171, EC 1.2.1.25). Catalysed by dihydrolipoyl dehydrogenase: Rmag_0963.
Oxaloacetate <=> L-Aspartate. L-Aspartate + 2-Oxoglutarate <=> Oxaloacetate + L-Glutamate (R00355, EC 2.6.1.1). Catalysed by aspartate aminotransferase: Rmag_0425.
alpha-Isopropylmalate => (2R,3S)-3-Isopropylmalate. (2R,3S)-3-Isopropylmalate <=> alpha-Isopropylmalate (R10170, EC 4.2.1.33). Catalysed by 3-isopropylmalate/(R)-2-methylmalate dehydratase large subunit: Rmag_0372; 3-isopropylmalate/(R)-2-methylmalate dehydratase small subunit: Rmag_0371.
(2R,3S)-3-Isopropylmalate => 4-Methyl-2-oxopentanoate. (2R,3S)-3-Isopropylmalate + NAD+ <=> 4-Methyl-2-oxopentanoate + CO2 + NADH + H+ (R10052, EC 1.1.1.85). Catalysed by 3-isopropylmalate dehydrogenase: Rmag_0099.
4-Methyl-2-oxopentanoate <=> L-Leucine. L-Leucine + 2-Oxoglutarate <=> 4-Methyl-2-oxopentanoate + L-Glutamate (R01090, EC 2.6.1.42). Catalysed by branched-chain amino acid aminotransferase: Rmag_0584.
4-Methyl-2-oxopentanoate => 3-Methylbutanoyl-CoA. 4-Methyl-2-oxopentanoate + CoA + NAD+ <=> 3-Methylbutanoyl-CoA + CO2 + NADH + H+ (R01651, EC 1.2.1.25). Catalysed by dihydrolipoyl dehydrogenase: Rmag_0963.
L-Alanine <=> Pyruvate. L-Alanine + Glyoxylate <=> Pyruvate + Glycine (R00369, EC 2.6.1.44). Catalysed by alanine-glyoxylate transaminase / serine-glyoxylate transaminase / serine-pyruvate transaminase: Rmag_0312.
2-(2'-Methylthio)ethylmalic acid <=> 3-(2'-Methylthio)ethylmalic acid (R08620, EC 4.2.1.170). Catalysed by 3-isopropylmalate/(R)-2-methylmalate dehydratase large subunit: Rmag_0372.
Links 2-Oxo-5-methylthiopentanoic acid and Homomethionine. 2-Oxo-5-methylthiopentanoic acid + L-Amino acid <=> Homomethionine + 2-Oxo acid (R08622, EC 2.6.1.-). Catalysed by branched-chain amino acid aminotransferase: Rmag_0584.
2-(3'-Methylthio)propylmalic acid <=> 3-(3'-Methylthio)propylmalic acid (R08624, EC 4.2.1.170). Catalysed by 3-isopropylmalate/(R)-2-methylmalate dehydratase large subunit: Rmag_0372.
Links 2-Oxo-6-methylthiohexanoic acid and Dihomomethionine. 2-Oxo-6-methylthiohexanoic acid + L-Amino acid <=> Dihomomethionine + 2-Oxo acid (R08626, EC 2.6.1.-). Catalysed by branched-chain amino acid aminotransferase: Rmag_0584.
2-(4'-Methylthio)butylmalic acid <=> 3-(4'-Methylthio)butylmalic acid (R08628, EC 4.2.1.170). Catalysed by 3-isopropylmalate/(R)-2-methylmalate dehydratase large subunit: Rmag_0372.
2-(5'-Methylthio)pentylmalic acid <=> 3-(5'-Methylthio)pentylmalic acid (R08634, EC 4.2.1.170). Catalysed by 3-isopropylmalate/(R)-2-methylmalate dehydratase large subunit: Rmag_0372.
2-(6'-Methylthio)hexylmalic acid <=> 3-(6'-Methylthio)hexylmalic acid (R08641, EC 4.2.1.170). Catalysed by 3-isopropylmalate/(R)-2-methylmalate dehydratase large subunit: Rmag_0372.
2-(7'-Methylthio)heptylmalic acid <=> 3-(7'-Methylthio)heptylmalic acid (R08645, EC 4.2.1.170). Catalysed by 3-isopropylmalate/(R)-2-methylmalate dehydratase large subunit: Rmag_0372.

## Modules complete in this genome
Valine/isoleucine biosynthesis, pyruvate => valine / 2-oxobutanoate => isoleucine (M00019)
Ornithine biosynthesis, glutamate => ornithine (M00028)
Citrate cycle, first carbon oxidation, oxaloacetate => 2-oxoglutarate (M00010)
Leucine biosynthesis, 2-oxoisovalerate => 2-oxoisocaproate (M00432)
Pyruvate oxidation, pyruvate => acetyl-CoA (M00307)
